MetaCyc:L-arginine biosynthesis II (acetyl cycle) in an organism or community that the file does not name
Subsystem of Model Exported from COBRA Toolbox (emilpaulitz/PCM), a genome-scale metabolic model of an organism or community that the file does not name. It holds 19 reactions and 12 genes.

1. CBP synthase, EC 6.3.5.5
   H2O, water + 2 Adenosine 5-triphosphate + Glutamine + Bicarbonate + 3.20594 prot_G00116 + 1.25706 prot_G00770 => 2 Adenosine 5-diphosphate + Orthophosphate + Glutamate + 2 H+, proton + Carbamoyl phosphate  (chloroplast)
   Genes: ATAre_2_1G36470 and ATAre_2_3G36640

2. ATP:N-acetyl-L-glutamate 5-phosphotransferase (reversible), EC 2.7.2.8
   Adenosine 5-diphosphate + N-Acetyl-L-glutamate 5-phosphate + 0.04492 prot_G00857 => Adenosine 5-triphosphate + H+, proton + N-Acetyl-L-glutamate  (chloroplast)
   Genes: ATAre_2_3G52610

3. Gln synthetase, EC 6.3.1.2
   Adenosine 5-triphosphate + Glutamate + Ammonia + 1.55063 prot_G01211 => Adenosine 5-diphosphate + Orthophosphate + Glutamine + H+, proton  (chloroplast)
   Genes: ATAre_2_5G35720

4. acetyl-CoA:L-glutamate N-acetyltransferase, EC 2.3.1.1
   [FA0705] CoA 2:0 [Acetyl coenzyme A] + Glutamate + H+, proton + 23.9241 prot_Q84JF4 => N-Acetyl-L-glutamate + CoA  (chloroplast)
   Genes: At2g22910

5. acetyl-CoA:L-glutamate N-acetyltransferase (reversible), EC 2.3.1.1
   N-Acetyl-L-glutamate + CoA + 23.9241 prot_Q84JF4 => [FA0705] CoA 2:0 [Acetyl coenzyme A] + Glutamate + H+, proton  (chloroplast)
   Genes: At2g22910

6. acetyl-CoA:L-glutamate N-acetyltransferase, EC 2.3.1.1
   [FA0705] CoA 2:0 [Acetyl coenzyme A] + Glutamate + H+, proton + 17.3483 prot_Q9ZUR7 => N-Acetyl-L-glutamate + CoA  (chloroplast)
   Genes: At2g37500

7. acetyl-CoA:L-glutamate N-acetyltransferase (reversible), EC 2.3.1.1
   N-Acetyl-L-glutamate + CoA + 17.3483 prot_Q9ZUR7 => [FA0705] CoA 2:0 [Acetyl coenzyme A] + Glutamate + H+, proton  (chloroplast)
   Genes: At2g37500

8. acetyl-CoA:L-glutamate N-acetyltransferase, EC 2.3.1.1
   [FA0705] CoA 2:0 [Acetyl coenzyme A] + Glutamate + H+, proton + 24.0011 prot_B5X4Z4 => N-Acetyl-L-glutamate + CoA  (chloroplast)
   Genes: At4g37670

9. acetyl-CoA:L-glutamate N-acetyltransferase (reversible), EC 2.3.1.1
   N-Acetyl-L-glutamate + CoA + 24.0011 prot_B5X4Z4 => [FA0705] CoA 2:0 [Acetyl coenzyme A] + Glutamate + H+, proton  (chloroplast)
   Genes: At4g37670

10. N2-Acetyl-L-ornithine:2-oxoglutarate aminotransferase (reversible), EC 2.6.1.11
   Glutamate + N-Acetyl-L-glutamate 5-semialdehyde + 7.26935 prot_G00158 => alpha-Ketoglutarate, 2-Oxoglutarate + H+, proton + N-Acetylornithine  (chloroplast)
   Genes: ATAre_2_1G72240

11. N2-Acetyl-L-ornithine:2-oxoglutarate aminotransferase, EC 2.6.1.11
   alpha-Ketoglutarate, 2-Oxoglutarate + H+, proton + N-Acetylornithine + 7.26935 prot_G00158 => Glutamate + N-Acetyl-L-glutamate 5-semialdehyde  (chloroplast)
   Genes: ATAre_2_1G72240

12. N-acetyl-L-glutamate-5-semialdehyde:NADP+ 5-oxidoreductase (phosphrylating), EC 1.2.1.38
   NADP+ + Orthophosphate + H+, proton + N-Acetyl-L-glutamate 5-semialdehyde + 6.94374 prot_G00446 => NADPH + N-Acetyl-L-glutamate 5-phosphate  (chloroplast)
   Genes: ATAre_2_2G19810

13. N-acetyl-L-glutamate-5-semialdehyde:NADP+ 5-oxidoreductase (phosphrylating) (reversible), EC 1.2.1.38
   NADPH + N-Acetyl-L-glutamate 5-phosphate + 6.94374 prot_G00446 => NADP+ + Orthophosphate + H+, proton + N-Acetyl-L-glutamate 5-semialdehyde  (chloroplast)
   Genes: ATAre_2_2G19810

14. 2-(Nomega-L-arginino)succinate arginine-lyase (fumarate-forming) (reversible), EC 4.3.2.1
   L-Arginine + 2 H+, proton + Fumarate + 0.00456731 prot_G01248 => N-(L-Arginino)succinate  (chloroplast)
   Genes: ATAre_2_5G19150

15. 2-(Nomega-L-arginino)succinate arginine-lyase (fumarate-forming), EC 4.3.2.1
   N-(L-Arginino)succinate + 0.00456731 prot_G01248 => L-Arginine + 2 H+, proton + Fumarate  (chloroplast)
   Genes: ATAre_2_5G19150

16. ATP:N-acetyl-L-glutamate 5-phosphotransferase, EC 2.7.2.8
   Adenosine 5-triphosphate + H+, proton + N-Acetyl-L-glutamate + 0.04492 prot_G00857 => Adenosine 5-diphosphate + N-Acetyl-L-glutamate 5-phosphate  (chloroplast)
   Genes: ATAre_2_3G52610

17. L-Citrulline:L-aspartate ligase (AMP-forming), EC 6.3.4.5
   Adenosine 5-triphosphate + Aspartate + L-Citrulline + 0.723684 prot_G00950 => Adenosine 5-monophosphate + Diphosphate, Pyrophosphate + N-(L-Arginino)succinate  (chloroplast)
   Genes: ATAre_2_4G31660

18. Carbamoyl-phosphate:L-ornithine carbamoyltransferase, EC 2.1.3.3
   L-Ornithine + Carbamoyl phosphate + 0.0126741 prot_G00142 => Orthophosphate + L-Citrulline  (chloroplast)
   Genes: ATAre_2_1G67110

19. Carbamoyl-phosphate:L-ornithine carbamoyltransferase (reversible), EC 2.1.3.3
   Orthophosphate + L-Citrulline + 0.105617 prot_G00142 => L-Ornithine + Carbamoyl phosphate  (chloroplast)
   Genes: ATAre_2_1G67110

Genes: ATAre_2_1G36470, ATAre_2_3G36640, ATAre_2_5G35720, At2g22910, At2g37500, At4g37670, ATAre_2_5G19150, ATAre_2_1G67110, ATAre_2_4G31660, ATAre_2_1G72240, ATAre_2_3G52610, ATAre_2_2G19810